Pantothenate and CoA biosynthesis in an organism or community that the file does not name
Subsystem of Faecalibacterium_0 (cgj-tang/MAMBO_MCMC_run), a genome-scale metabolic model of an organism or community that the file does not name. It holds 10 reactions and 9 genes.
The model file names no subsystems; reactions are grouped by the subsystem or pathway that their identifiers have in BiGG, VMH, KEGG or MetaCyc, so a group may be only a fragment of its pathway.

- ATP + PAN <=> ADP + 4-phosphopantothenate in the cytosol_0. ATP:pantothenate 4'-phosphotransferase (EC 2.7.1.33), encoded by (kb|g.1372.peg.1301) or (kb|g.1372.peg.2013).
- CTP + L-Cysteine + 4-phosphopantothenate => PPi + CMP + (R)-4'-Phosphopantothenoyl-L-cysteine in the cytosol_0. phosphopantothenate-cysteine ligase (EC 6.3.2.5), encoded by kb|g.1372.peg.2439.
- H+ + (R)-4'-Phosphopantothenoyl-L-cysteine => CO2 + Phosphopantetheine in the cytosol_0. N-[(R)-4'-Phosphopantothenoyl]-L-cysteine carboxy-lyase (EC 4.1.1.36), encoded by (kb|g.1372.peg.2439) and (kb|g.1372.peg.2439).
- ATP + Phosphopantetheine <=> PPi + Dephospho-CoA in the cytosol_0. ATP:pantetheine-4'-phosphate adenylyltransferase (EC 2.7.7.3), encoded by kb|g.1372.peg.480.
- ATP + Dephospho-CoA => ADP + CoA in the cytosol_0. ATP:dephospho-CoA 3'-phosphotransferase (EC 2.7.1.24), encoded by kb|g.1372.peg.351.
- ATP + L-Cysteine + 4-phosphopantothenate => PPi + AMP + (R)-4'-Phosphopantothenoyl-L-cysteine in the cytosol_0. 4 Phosphopantothenate L cysteine ligase (EC 6.3.2.5, 6.3.2.51), encoded by kb|g.1372.peg.2439.
- CoA + apo-ACP <=> Adenosine 3-5-bisphosphate + ACP in the cytosol_0. CoA:apo-[acyl-carrier-protein] pantetheinephosphotransferase (EC 2.7.8.-, 2.7.8.7), encoded by kb|g.1372.peg.1041.
- NADPH + H+ + ALCTT <=> NADP + 2,3-Dihydroxy-isovalerate in the cytosol_0. 2,3-Dihydroxy-3-methylbutanoate:NADP+ oxidoreductase (isomerizing) (EC 1.1.1.86), encoded by kb|g.1372.peg.2451.
- 2,3-Dihydroxy-isovalerate => H2O + 3-Methyl-2-oxobutanoate in the cytosol_0. 2,3-Dihydroxy-3-methylbutanoate hydro-lyase (EC 4.2.1.9), encoded by kb|g.1372.peg.2136.
- NADP + Pantoate <=> NADPH + H+ + 2-Dehydropantoate in the cytosol_0. Pantoate NADP 2 oxidoreductase (EC 1.1.1.169), encoded by (kb|g.1372.peg.647) or (kb|g.1372.peg.2451).

Genes: kb|g.1372.peg.351, kb|g.1372.peg.2439, kb|g.1372.peg.2136, kb|g.1372.peg.1301, kb|g.1372.peg.2013, kb|g.1372.peg.1041, kb|g.1372.peg.2451, kb|g.1372.peg.480, kb|g.1372.peg.647